Peptidoglycan biosynthesis in an organism or community that the file does not name
Subsystem of sci_primary_model (kaist-sbml/gem), a genome-scale metabolic model of an organism or community that the file does not name. It holds 12 reactions and 12 genes.

reaction | equation | compartment | EC | gene rule | PMID
phospho-N-acetylmuramoyl-pentapeptide-transferase (meso-2,6-diaminopimelate) | UDP-N-acetylmuramoyl-L-alanyl-D-glutamyl-meso-2,6-diaminopimeloyl-D-alanyl-D-alanine + Undecaprenyl phosphate => UMP + Undecaprenyl-diphospho-N-acetylmuramoyl-L-alanyl-D-glutamyl-meso-2,6-diaminopimeloyl-D-alanyl-D-alanine | cytoplasm | 2.7.8.13 | B446_10945 | -
murein D,D-carboxypeptidase (murein5p3p) | H2O + two linked disacharide pentapeptide and tripeptide murein units (uncrosslinked, middle of chain) => two linked disacharide tetrapeptide and tripeptide murein units (uncrosslinked, middle of chain) + D-Alanine | cytoplasm | - | B446_20675 or B446_05110 or B446_22735 or B446_11985 | -
murein polymerizing transglycosylase | 2 Undecaprenyl-diphospho-N-acetylmuramoyl-(N-acetylglucosamine)-L-ala-D-glu-meso-2,6-diaminopimeloyl-D-ala-D-ala => two linked disacharide pentapeptide murein units (uncrosslinked, middle of chain) + 2 H+ + 2 Undecaprenyl diphosphate | cytoplasm | - | B446_09755 or B446_24955 or B446_19320 or B446_19090 | -
murein crosslinking transpeptidase 1A:(A2pm->D-ala) | two linked disacharide pentapeptide murein units (uncrosslinked, middle of chain) => two disacharide linked murein units, pentapeptide crosslinked tetrapeptide (A2pm->D-ala) (middle of chain) + D-Alanine | cytoplasm | - | B446_09755 or B446_24955 or B446_19320 or B446_13820 | -
murein D,D-carboxypeptidase (murein5px4p) | H2O + two disacharide linked murein units, pentapeptide crosslinked tetrapeptide (A2pm->D-ala) (middle of chain) => two disacharide linked murein units, tetrapeptide corsslinked tetrapeptide (A2pm->D-ala) (middle of chain) + D-Alanine | cytoplasm | - | B446_20675 or B446_05110 or B446_22735 or B446_11985 | -
murein crosslinking transpeptidase 1B:(A2pm->A2pm) | two linked disacharide pentapeptide murein units (uncrosslinked, middle of chain) => two disacharide linked murein units, pentapeptide corsslinked tripeptide (A2pm->A2pm) (middle of chain) + D-Alanyl-D-alanine | cytoplasm | - | B446_09755 or B446_24955 or B446_19320 | -
murein D,D-carboxypeptidase (murein5p5p) | two linked disacharide pentapeptide murein units (uncrosslinked, middle of chain) + H2O => two linked disacharide pentapeptide and tetrapeptide murein units (uncrosslinked, middle of chain) + D-Alanine | cytoplasm | - | B446_20675 or B446_05110 or B446_22735 or B446_11985 | -
murein D,D-carboxypeptidase (murein5p4p) | two linked disacharide pentapeptide and tetrapeptide murein units (uncrosslinked, middle of chain) + H2O => two linked disacharide tetrapeptide murein units (uncrosslinked, middle of chain) + D-Alanine | cytoplasm | - | B446_20675 or B446_05110 or B446_22735 or B446_11985 | -
murein polymerizing transglycosylase 2 (three linked units) | two linked disacharide pentapeptide murein units (uncrosslinked, middle of chain) + Undecaprenyl-diphospho-N-acetylmuramoyl-(N-acetylglucosamine)-L-ala-D-glu-meso-2,6-diaminopimeloyl-D-ala-D-ala => three linked disacharide pentapeptide murein units (uncrosslinked, middle of chain) + H+ + Undecaprenyl diphosphate | cytoplasm | - | B446_09755 or B446_24955 or B446_19320 or B446_19090 | -
murein crosslinking transpeptidase 1A:(A2pm->D-ala) | three linked disacharide pentapeptide murein units (uncrosslinked, middle of chain) => three disacharide linked murein units (pentapeptide crosslinked tetrapeptide (A2pm->D-ala) tetrapeptide corsslinked tetrapeptide (A2pm->D-ala)) (middle of chain) + 2 D-Alanine | cytoplasm | - | B446_09755 or B446_24955 or B446_19320 or B446_13820 | -
murein D,D-carboxypeptidase (murein5px4px4p) | H2O + three disacharide linked murein units (pentapeptide crosslinked tetrapeptide (A2pm->D-ala) tetrapeptide corsslinked tetrapeptide (A2pm->D-ala)) (middle of chain) => three disacharide linked murein units (tetrapeptide crosslinked tetrapeptide (A2pm->D-ala) & tetrapeptide corsslinked tetrapeptide (A2pm->D-ala)) (middle of chain) + D-Alanine | cytoplasm | - | B446_20675 or B446_05110 or B446_22735 or B446_11985 | -
UDP-N-acetyl-D-glucosamine:N-acetyl-alpha-D-muramyl(oyl-L-Ala-gamma-D-Glu-L-Lys-D-Ala-D-Ala)-diphosphoundecaprenol 4-beta-N-acetylglucosaminlytransferase | UDP + H+ + undecaprenyldiphosphonato-N-acetyl-(N-acetylglucosaminyl)muramoyl-L-alanyl-gamma-D-glutamyl-L-lysyl-D-alanyl-D-alanine <=> UDP-N-acetyl-D-glucosamine + undecaprenyldiphosphonato-N-acetylmuramoyl-L-alanyl-D-gamma-glutamyl-L-lysyl-D-alanyl-D-alanine | cytoplasm | - | B446_13435 or B446_28585 | -

Genes: B446_10945, B446_09755, B446_24955, B446_19320, B446_13820, B446_20675, B446_05110, B446_22735, B446_11985, B446_19090, B446_13435, B446_28585